Pathway: Tryptophan metabolism - Francisella tularensis subsp. holarctica LVS
KEGG pathway ftl00380
Organism: Francisella tularensis subsp. holarctica LVS (Prokaryotes > Bacteria > other Gammaproteobacteria > Francisella)
Derived from the reference map by orthology, which does not show that the pathway is active here.
Class: Metabolism > Amino acid metabolism

[Reactions]
* 3-Hydroxyanthranilate => Cinnavalininate. 2 3-Hydroxyanthranilate + 4 Oxygen <=> Cinnavalininate + 2 Superoxide + 2 Hydrogen peroxide + 2 H+ (R02670, EC 1.11.1.21). Catalysed by catalase-peroxidase: FTL_1504.
* Indolepyruvate => Indole-3-acetaldehyde. Indolepyruvate <=> Indole-3-acetaldehyde + CO2 (R01974, EC 4.1.1.74). Catalysed by indolepyruvate decarboxylase: FTL_0006.
* Indole-3-acetaldehyde => Indole-3-acetate. Indole-3-acetaldehyde + NAD+ + H2O <=> Indole-3-acetate + NADH + H+ (R02678, EC 1.2.1.3). Catalysed by aldehyde dehydrogenase (NAD+): FTL_1009.
* 2-Oxoadipate => Glutaryl-CoA. 2-Oxoadipate + CoA + NAD+ <=> Glutaryl-CoA + CO2 + NADH + H+ (R01933, EC 1.2.1.-). Catalysed by dihydrolipoyl dehydrogenase: FTL_0311; 2-oxoglutarate dehydrogenase E2 component (dihydrolipoamide succinyltransferase): FTL_1783.
* 5-Hydroxyindoleacetaldehyde => 5-Hydroxyindoleacetate. 5-Hydroxyindoleacetaldehyde + NAD+ + H2O <=> 5-Hydroxyindoleacetate + H+ + NADH (R04903, EC 1.2.1.3). Catalysed by aldehyde dehydrogenase (NAD+): FTL_1009.
